# Cardiolipin Biosynthesis CL(11:0/11:0/i-24:0/a-25:0) (PW184665)

Organism: Homo sapiens
Category: Metabolic

## Description
Cardiolipin (CL) is an important component of the inner mitochondrial membrane where it constitutes about 20% of the total lipid composition. It is essential for the optimal function of numerous enzymes that are involved in mitochondrial energy metabolism (Wikipedia). Cardiolipin biosynthesis occurs mainly in the mitochondria, but there also exists an alternative synthesis route for CDP-diacylglycerol that takes place in the endoplasmic reticulum. This second route may supplement this pathway. All membrane-localized enzymes are coloured dark green in the image. First, dihydroxyacetone phosphate (or glycerone phosphate) from glycolysis is used by the cytosolic enzyme glycerol-3-phosphate dehydrogenase [NAD(+)] to synthesize sn-glycerol 3-phosphate. Second, the mitochondrial outer membrane enzyme glycerol-3-phosphate acyltransferase esterifies an acyl-group to the sn-1 position of sn-glycerol 3-phosphate to form 1-acyl-sn-glycerol 3-phosphate (lysophosphatidic acid or LPA). Third, the enzyme 1-acyl-sn-glycerol-3-phosphate acyltransferase converts LPA into phosphatidic acid (PA or 1,2-diacyl-sn-glycerol 3-phosphate) by esterifying an acyl-group to the sn-2 position of the glycerol backbone. PA is then transferred to the inner mitochondrial membrane to continue cardiolipin synthesis. Fourth, magnesium-dependent phosphatidate cytidylyltransferase catalyzes the conversion of PA into CDP-diacylglycerol. Fifth, CDP-diacylglycerol--glycerol-3-phosphate 3-phosphatidyltransferase synthesizes phosphatidylglycerophosphate (PGP). Sixth, phosphatidylglycerophosphatase and protein-tyrosine phosphatase dephosphorylates PGP to form phosphatidylglycerol (PG). Last, cardiolipin synthase catalyzes the synthesis of cardiolipin by transferring a phosphatidyl group from a second CDP-diacylglycerol to PG. It requires a divalent metal cation cofactor.

## Proteins
Glycerol-3-phosphate dehydrogenase [NAD(+)], cytoplasmic (GPD1, P21695); 1-Acyl-sn-glycerol-3-phosphate acyltransferase epsilon (AGPAT5, Q9NUQ2); Phosphatidate cytidylyltransferase 2 (CDS2, O95674); CDP-diacylglycerol--glycerol-3-phosphate 3-phosphatidyltransferase, mitochondrial (PGS1, Q32NB8); Phosphatidylglycerophosphatase and protein-tyrosine phosphatase 1 (PTPMT1, Q8WUK0); Cardiolipin synthase (CRLS1, Q9UJA2); Glycerol-3-phosphate acyltransferase

## Genes in the diagram
GPAM

## Metabolites
CDP-DG(i-24:0/a-25:0); Coenzyme A; Cytidine monophosphate; Cytidine triphosphate; Dihydroxyacetone phosphate; Glycerol 3-phosphate; Hydrogen Ion; NAD; NADH; PG(16:0/16:0); Phosphate; Pyrophosphate; Undecanoyl-CoA; Water

## Reactions among these elements
1. Dihydroxyacetone phosphate + NADH => Glycerol 3-phosphate + NAD; catalyst: Glycerol-3-phosphate dehydrogenase [NAD(+)], cytoplasmic (GPD1)

## References
PMID 16678169, PMID 21173190, PMID 22409430, PMID 18238778, PMID 16460752